One subsystem of bg11-EX_photon_e:478.046-treatment_10h_45Context_Model (extrevaro/e-merlin), a genome-scale metabolic model of an organism or community that the file does not name: 25 reactions and 7 genes.
The model file names no subsystems; reactions are grouped by the subsystem or pathway that their identifiers have in BiGG, VMH, KEGG or MetaCyc, so a group may be only a fragment of its pathway.

1. Glycerol 3 phosphate dehydrogenase  NAD, EC 1.1.1.8, 1.1.1.94
   H+ + NADH + Dihydroxyacetone phosphate <=> NAD+ + Glycerol 3-phosphate  (cytosol)
   Genes: SGL_RS04330

2. Glycerol-3-phosphate acyltransferase (C16:0), EC 2.3.1.15
   Palmitoyl-ACP (n-C16:0ACP) + Glycerol 3-phosphate => Acyl carrier protein + 1-hexadecanoyl-sn-glycerol 3-phosphate  (cytosol)
   Genes: SGL_RS04070 or SGL_RS09225

3. 1-hexadecanoyl-sn-glycerol 3-phosphate O-acyltransferase (n-C16:0), EC 2.3.1.51
   Palmitoyl-ACP (n-C16:0ACP) + 1-hexadecanoyl-sn-glycerol 3-phosphate => Acyl carrier protein + 1,2-dihexadecanoyl-sn-glycerol 3-phosphate  (cytosol)
   Genes: SGL_RS12400

4. CDP-diacylglycerol synthetase (n-C16:0), EC 2.7.7.41
   H+ + 1,2-dihexadecanoyl-sn-glycerol 3-phosphate + CTP C9H12N3O14P3 => Diphosphate + CDP-1,2-dihexadecanoylglycerol  (cytosol)
   Genes: SGL_RS07110

5. Phosphatidylglycerol synthase (n-C16:0), EC 2.7.8.5
   CDP-1,2-dihexadecanoylglycerol + Glycerol 3-phosphate => H+ + CMP C9H12N3O8P + Phosphatidylglycerophosphate (dihexadecanoyl, n-C16:0)  (cytosol)
   Genes: SGL_RS11680

6. Phosphatidylglycerol phosphate phosphatase (n-C16:0), EC 3.1.3.27
   H2O + Phosphatidylglycerophosphate (dihexadecanoyl, n-C16:0) => Phosphate + Phosphatidylglycerol (dihexadecanoyl, n-C16:0)  (cytosol)

7. Phosphatidate phosphatase (n-C16:0), EC 3.1.3.4
   H2O + 1,2-dihexadecanoyl-sn-glycerol 3-phosphate => Phosphate + 1,2-Diacyl-sn-glycerol (dihexadecanoyl, n-C16:0)  (cytosol)
   Genes: SGL_RS14980

8. Glycerol-3-phosphate acyltransferase (C16:1), EC 2.3.1.15
   Cis-hexadec-9-enoyl-[acyl-carrier protein] (n-C16:1) + Glycerol 3-phosphate => Acyl carrier protein + 1-hexadec-9-enoyl-sn-glycerol 3-phosphate  (cytosol)
   Genes: SGL_RS04070 or SGL_RS09225

9. 1-hexadec-7-enoyl-sn-glycerol 3-phosphate O-acyltransferase (n-C16:1), EC 2.3.1.51
   Cis-hexadec-9-enoyl-[acyl-carrier protein] (n-C16:1) + 1-hexadec-9-enoyl-sn-glycerol 3-phosphate => Acyl carrier protein + 1,2-dihexadec-9-enoyl-sn-glycerol 3-phosphate  (cytosol)
   Genes: SGL_RS12400

10. CDP-diacylglycerol synthetase (n-C16:1), EC 2.7.7.41
   H+ + 1,2-dihexadec-9-enoyl-sn-glycerol 3-phosphate + CTP C9H12N3O14P3 => Diphosphate + CDP-1,2-dihexadec-9-enoylglycerol  (cytosol)
   Genes: SGL_RS07110

11. Phosphatidylglycerol synthase (n-C16:1), EC 2.7.8.5
   CDP-1,2-dihexadec-9-enoylglycerol + Glycerol 3-phosphate => H+ + CMP C9H12N3O8P + Phosphatidylglycerophosphate (dihexadec-9-enoyl, n-C16:1)  (cytosol)
   Genes: SGL_RS11680

12. Phosphatidylglycerol phosphate phosphatase (n-C16:1), EC 3.1.3.27
   H2O + Phosphatidylglycerophosphate (dihexadec-9-enoyl, n-C16:1) => Phosphate + Phosphatidylglycerol (dihexadec-9-enoyl, n-C16:1)  (cytosol)

13. Phosphatidate phosphatase (n-C16:1)
   H2O + 1,2-dihexadec-9-enoyl-sn-glycerol 3-phosphate => Phosphate + 1,2-Diacyl-sn-glycerol (dihexadec-9-enoyl, n-C16:1)  (cytosol)
   Genes: SGL_RS14980

14. Glycerol-3-phosphate acyltransferase (C18:0), EC 2.3.1.15
   Octadecanoyl-ACP (n-C18:0ACP) + Glycerol 3-phosphate => Acyl carrier protein + 1-octadecanoyl-sn-glycerol 3-phosphate  (cytosol)
   Genes: SGL_RS04070 or SGL_RS09225

15. 1-octadecanoyl-sn-glycerol 3-phosphate O-acyltransferase (n-C18:0), EC 2.3.1.51
   1-octadecanoyl-sn-glycerol 3-phosphate + Octadecanoyl-ACP (n-C18:0ACP) => Acyl carrier protein + 1,2-dioctadecanoyl-sn-glycerol 3-phosphate  (cytosol)
   Genes: SGL_RS12400

16. CDP-diacylglycerol synthetase (n-C18:0), EC 2.7.7.41
   H+ + 1,2-dioctadecanoyl-sn-glycerol 3-phosphate + CTP C9H12N3O14P3 => Diphosphate + CDP-1,2-dioctadecanoylglycerol  (cytosol)
   Genes: SGL_RS07110

17. Phosphatidylglycerol synthase (n-C18:0), EC 2.7.8.5
   CDP-1,2-dioctadecanoylglycerol + Glycerol 3-phosphate => H+ + CMP C9H12N3O8P + Phosphatidylglycerophosphate (dioctadecanoyl, n-C18:0)  (cytosol)
   Genes: SGL_RS11680

18. Phosphatidylglycerol phosphate phosphatase (n-C18:0), EC 3.1.3.27
   H2O + Phosphatidylglycerophosphate (dioctadecanoyl, n-C18:0) => Phosphate + Phosphatidylglycerol (dioctadecanoyl, n-C18:0)  (cytosol)

19. Phosphatidate phosphatase (n-C18:0)
   H2O + 1,2-dioctadecanoyl-sn-glycerol 3-phosphate => Phosphate + 1,2-Diacyl-sn-glycerol (dioctadecanoyl, n-C18:0)  (cytosol)
   Genes: SGL_RS14980

20. Glycerol-3-phosphate acyltransferase (C18:1), EC 2.3.1.15
   Cis-octadec-11-enoyl-[acyl-carrier protein] (n-C18:1) + Glycerol 3-phosphate => Acyl carrier protein + 1-octadec-11-enoyl-sn-glycerol 3-phosphate  (cytosol)
   Genes: SGL_RS04070 or SGL_RS09225

21. 1-octadec-7-enoyl-sn-glycerol 3-phosphate O-acyltransferase (n-C18:1), EC 2.3.1.51
   1-octadec-11-enoyl-sn-glycerol 3-phosphate + Cis-octadec-11-enoyl-[acyl-carrier protein] (n-C18:1) => Acyl carrier protein + 1,2-dioctadec-11-enoyl-sn-glycerol 3-phosphate  (cytosol)
   Genes: SGL_RS12400

22. CDP-diacylglycerol synthetase (n-C18:1), EC 2.7.7.41
   H+ + 1,2-dioctadec-11-enoyl-sn-glycerol 3-phosphate + CTP C9H12N3O14P3 => Diphosphate + CDP-1,2-dioctadec-11-enoylglycerol  (cytosol)
   Genes: SGL_RS07110

23. Phosphatidylglycerol synthase (n-C18:1), EC 2.7.8.5
   CDP-1,2-dioctadec-11-enoylglycerol + Glycerol 3-phosphate => H+ + CMP C9H12N3O8P + Phosphatidylglycerophosphate (dioctadec-11-enoyl, n-C18:1)  (cytosol)
   Genes: SGL_RS11680

24. Phosphatidylglycerol phosphate phosphatase (n-C18:1), EC 3.1.3.27
   H2O + Phosphatidylglycerophosphate (dioctadec-11-enoyl, n-C18:1) => Phosphate + Phosphatidylglycerol (dioctadec-11-enoyl, n-C18:1)  (cytosol)

25. Phosphatidate phosphatase (n-C18:1)
   H2O + 1,2-dioctadec-11-enoyl-sn-glycerol 3-phosphate => Phosphate + 1,2-Diacyl-sn-glycerol (dioctadec-11-enoyl, n-C18:1)  (cytosol)
   Genes: SGL_RS14980

Genes: SGL_RS12400, SGL_RS04070, SGL_RS09225, SGL_RS07110, SGL_RS04330, SGL_RS14980, SGL_RS11680

Subsystem: Glycerophospholipid metabolism